Pathway: Metabolic pathways - Rissa tridactyla (black-legged kittiwake) (part 2 of 14)
KEGG pathway rtd01100
Organism: Rissa tridactyla (black-legged kittiwake) (Eukaryotes > Animals > Birds > other Neoaves)
Genes are placed on KEGG's reference pathway by orthology. The organism may not use every step.

Pentose phosphate pathway (Pentose phosphate cycle) (module M00004, complete in this genome)
Step 7: Sedoheptulose 7-phosphate + D-Glyceraldehyde 3-phosphate <=> D-Erythrose 4-phosphate + D-Fructose 6-phosphate (R08575, EC 2.2.1.2). Catalysed by transaldolase: TALDO1 (128908476).
Step 8: D-Erythrose 4-phosphate + D-Xylulose 5-phosphate <=> D-Fructose 6-phosphate + D-Glyceraldehyde 3-phosphate. D-Fructose 6-phosphate + D-Glyceraldehyde 3-phosphate <=> D-Erythrose 4-phosphate + D-Xylulose 5-phosphate (R01067, EC 2.2.1.1). Catalysed by transketolase: TKT.
Step 9: D-Fructose 6-phosphate <=> alpha-D-Glucose 6-phosphate. alpha-D-Glucose 6-phosphate <=> D-Fructose 6-phosphate (R13199, EC 5.3.1.9). Catalysed by glucose-6-phosphate isomerase: GPI (128909203).
Step 10: alpha-D-Glucose 6-phosphate <=> beta-D-Glucose 6-phosphate (R02739, EC 5.3.1.9). Catalysed by glucose-6-phosphate isomerase: GPI.

Glycolysis (Embden-Meyerhof pathway), glucose => pyruvate (module M00001, complete in this genome)
Step 1: alpha-D-Glucose <=> alpha-D-Glucose 6-phosphate. ATP + alpha-D-Glucose <=> ADP + alpha-D-Glucose 6-phosphate (R01786, EC 2.7.1.1, 2.7.1.2). Catalysed by hexokinase: HK2 (128900112), 128910809, 128910810, HK3 (128916318); glucokinase: GCK (128919625). Alternatively: alpha-D-Glucose + ADP <=> alpha-D-Glucose 6-phosphate + AMP (R09085, EC 2.7.1.147). Catalysed by ADP-dependent glucokinase: ADPGK (128914567).
Step 2: alpha-D-Glucose 6-phosphate <=> D-Fructose 6-phosphate. Reaction R13199 (GPI), as in step 9 of module M00004.
Step 3: D-Fructose 6-phosphate <=> D-Fructose 1,6-bisphosphate. ATP + D-Fructose 6-phosphate <=> ADP + D-Fructose 1,6-bisphosphate (R00756, EC 2.7.1.11). Catalysed by 6-phosphofructokinase 1: PFKM (128901309), PFKP (128905705), PFKL (128911759).
Step 4: D-Fructose 1,6-bisphosphate <=> Glycerone phosphate + D-Glyceraldehyde 3-phosphate (R01068, EC 4.1.2.13). Catalysed by fructose-bisphosphate aldolase, class I: ALDOB (128902412), ALDOC (128912917).
Step 5: Glycerone phosphate <=> D-Glyceraldehyde 3-phosphate. D-Glyceraldehyde 3-phosphate <=> Glycerone phosphate (R01015, EC 5.3.1.1). Catalysed by triosephosphate isomerase (TIM): TPI1 (128904223).
Step 6: D-Glyceraldehyde 3-phosphate <=> 3-Phospho-D-glyceroyl phosphate. D-Glyceraldehyde 3-phosphate + Orthophosphate + NAD+ <=> 3-Phospho-D-glyceroyl phosphate + NADH + H+ (R01061, EC 1.2.1.12). Catalysed by glyceraldehyde 3-phosphate dehydrogenase (phosphorylating): GAPDH (128904408).
Step 7: 3-Phospho-D-glyceroyl phosphate <=> 3-Phospho-D-glycerate. ATP + 3-Phospho-D-glycerate <=> ADP + 3-Phospho-D-glyceroyl phosphate (R01512, EC 2.7.2.3). Catalysed by phosphoglycerate kinase: PGK1 (128914913).
Step 8: 3-Phospho-D-glycerate <=> 2-Phospho-D-glycerate. 2-Phospho-D-glycerate <=> 3-Phospho-D-glycerate (R01518, EC 5.4.2.11). Catalysed by 2,3-bisphosphoglycerate-dependent phosphoglycerate mutase: PGAM1 (128910863); bisphosphoglycerate/phosphoglycerate mutase: BPGM (128904048).
Step 9: 2-Phospho-D-glycerate <=> Phosphoenolpyruvate. 2-Phospho-D-glycerate <=> Phosphoenolpyruvate + H2O (R00658, EC 4.2.1.11). Catalysed by enolase 1/2/3: ENO2 (128904219), ENO1 (128918268); enolase 4: ENO4 (128911603).
Step 10: Phosphoenolpyruvate <=> Pyruvate. ATP + Pyruvate <=> ADP + Phosphoenolpyruvate (R00200, EC 2.7.1.40). Catalysed by pyruvate kinase: PKM (128915010).

O-glycan biosynthesis, mannose type (core M3) (module M00872, complete in this genome)
Step 1: Dolichyl phosphate D-mannose + [Protein]-L-serine <=> (Man)1 (Ser/Thr)1. Dolichyl phosphate D-mannose + [Protein]-L-serine <=> Dolichyl phosphate + G13027 (R07620, EC 2.4.1.109). Catalysed by dolichyl-phosphate-mannose-protein mannosyltransferase: POMT2 (128908703), POMT1 (128917697).
Step 2: (Man)1 (Ser/Thr)1 <=> (GlcNAc)1 (Man)1 (Ser/Thr)1. UDP-N-acetyl-D-glucosamine + G13027 <=> UDP + G13087 (R11407, EC 2.4.1.312). Catalysed by protein O-mannose beta-1,4-N-acetylglucosaminyltransferase: POMGNT2 (128905606).
Step 3: (GlcNAc)1 (Man)1 (Ser/Thr)1 <=> O-mannose core M3. G13087 + UDP-N-acetyl-D-galactosamine <=> O-mannose core M3 + UDP (R12292, EC 2.4.1.313). Catalysed by beta-1,3-N-acetylgalactosaminyltransferase 2: B3GALNT2 (128907332).
Step 4: O-mannose core M3 <=> Phospho-core M3. O-mannose core M3 + ATP <=> Phospho-core M3 + ADP (R12293, EC 2.7.1.183). Catalysed by glycoprotein-mannosyl O6-kinase: POMK (128910105).
Step 5: New starting compound: CTP + D-Ribitol 5-phosphate <=> CDP-ribitol. CTP + D-Ribitol 5-phosphate <=> Diphosphate + CDP-ribitol (R02921, EC 2.7.7.40). Catalysed by D-ribitol-5-phosphate cytidylyltransferase: CRPPA (128905425).
Step 6: CDP-ribitol + Phospho-core M3 <=> (GalNAc)1 (GlcNAc)1 (Man)1 (Rib-ol)1 (P)2 (Ser/Thr)1. Phospho-core M3 + CDP-ribitol <=> G13093 + CMP (R12294, EC 2.7.8.-). Catalysed by fukutin: FKTN (128902543).
Step 7: (GalNAc)1 (GlcNAc)1 (Man)1 (Rib-ol)1 (P)2 (Ser/Thr)1 <=> (GalNAc)1 (GlcNAc)1 (Man)1 (Rib-ol)2 (P)3 (Ser/Thr)1. G13093 + CDP-ribitol <=> G13094 + CMP (R12295, EC 2.7.8.-). Catalysed by fukutin-related protein: FKRP (128901622).
Step 8: (GalNAc)1 (GlcNAc)1 (Man)1 (Rib-ol)2 (P)3 (Ser/Thr)1 <=> (GalNAc)1 (GlcNAc)1 (Man)1 (Rib-ol)2 (Xyl)1 (P)3 (Ser/Thr)1. UDP-D-xylose + G13094 <=> UDP + G13095 (R12244, EC 2.4.2.61). Catalysed by alpha-dystroglycan beta1,4-xylosyltransferase: RXYLT1 (128904082).
Step 9: (GalNAc)1 (GlcNAc)1 (Man)1 (Rib-ol)2 (Xyl)1 (P)3 (Ser/Thr)1 <=> (GalNAc)1 (GlcA)1 (GlcNAc)1 (Man)1 (Rib-ol)2 (Xyl)1 (P)3 (Ser/Thr)1. G13095 + UDP-D-glucuronate <=> G13096 + UDP (R12296, EC 2.4.1.-). Catalysed by beta-1,4-glucuronyltransferase 1: B4GAT1 (128903662).
Step 10: (GalNAc)1 (GlcA)1 (GlcNAc)1 (Man)1 (Rib-ol)2 (Xyl)1 (P)3 (Ser/Thr)1 <=> (GalNAc)1 (GlcA)1 (GlcNAc)1 (Man)1 (Rib-ol)2 (Xyl)2 (P)3 (Ser/Thr)1. G13096 + UDP-D-xylose <=> G13097 + UDP (R12297, EC 2.4.2.-). Catalysed by glycosyltransferase-like protein LARGE: LARGE1 (128906046), LARGE2 (128909028).
Step 11: (GalNAc)1 (GlcA)1 (GlcNAc)1 (Man)1 (Rib-ol)2 (Xyl)2 (P)3 (Ser/Thr)1 <=> (GalNAc)1 (GlcA)2 (GlcNAc)1 (Man)1 (Rib-ol)2 (Xyl)2 (P)3 (Ser/Thr)1. G13097 + UDP-D-glucuronate <=> G13098 + UDP (R12298, EC 2.4.1.-). Catalysed by glycosyltransferase-like protein LARGE: LARGE1, LARGE2.

Lysine degradation, lysine => saccharopine => acetoacetyl-CoA (module M00032, complete in this genome)
Step 1: L-Lysine <=> N6-(L-1,3-Dicarboxypropyl)-L-lysine. N6-(L-1,3-Dicarboxypropyl)-L-lysine + NADP+ + H2O <=> L-Lysine + 2-Oxoglutarate + NADPH + H+ (R00716, EC 1.5.1.8). Catalysed by alpha-aminoadipic semialdehyde synthase: AASS (128900827).
Step 2: N6-(L-1,3-Dicarboxypropyl)-L-lysine <=> L-2-Aminoadipate 6-semialdehyde. N6-(L-1,3-Dicarboxypropyl)-L-lysine + NAD+ + H2O <=> L-Glutamate + L-2-Aminoadipate 6-semialdehyde + NADH + H+ (R02313, EC 1.5.1.9). Catalysed by alpha-aminoadipic semialdehyde synthase: AASS.
Step 3: L-2-Aminoadipate 6-semialdehyde <=> L-2-Aminoadipate. L-2-Aminoadipate 6-semialdehyde + NAD+ + H2O <=> L-2-Aminoadipate + NADH + H+ (R03102, EC 1.2.1.31). Catalysed by aldehyde dehydrogenase family 7 member A1: ALDH7A1 (128902774). Alternatively: L-2-Aminoadipate 6-semialdehyde + NADP+ + H2O <=> L-2-Aminoadipate + NADPH + H+ (R03103, EC 1.2.1.31). Catalysed by aldehyde dehydrogenase family 7 member A1: ALDH7A1.
Step 4: L-2-Aminoadipate <=> 2-Oxoadipate. L-2-Aminoadipate + 2-Oxoglutarate <=> 2-Oxoadipate + L-Glutamate (R01939, EC 2.6.1.39). Catalysed by kynurenine/2-aminoadipate aminotransferase: AADAT (128910439).
Step 5: 2-Oxoadipate + Enzyme N6-(lipoyl)lysine => [Dihydrolipoyllysine-residue succinyltransferase] S-glutaryldihydrolipoyllysine. 2-Oxoadipate + Enzyme N6-(lipoyl)lysine <=> [Dihydrolipoyllysine-residue succinyltransferase] S-glutaryldihydrolipoyllysine + CO2 (R01940, EC 1.2.4.-). Catalysed by 2-oxoadipate dehydrogenase E1 component: DHTKD1 (128900781). Alternatively: 2-Oxoadipate + Thiamin diphosphate <=> 4-Carboxy-1-hydroxybutyryl-ThPP + CO2 (R13166, EC 1.2.4.-). Catalysed by 2-oxoadipate dehydrogenase E1 component: DHTKD1. Then: 4-Carboxy-1-hydroxybutyryl-ThPP + Enzyme N6-(lipoyl)lysine <=> [Dihydrolipoyllysine-residue succinyltransferase] S-glutaryldihydrolipoyllysine + Thiamin diphosphate (R13167, EC 1.2.4.-). Catalysed by 2-oxoadipate dehydrogenase E1 component: DHTKD1.
Step 6: [Dihydrolipoyllysine-residue succinyltransferase] S-glutaryldihydrolipoyllysine => Glutaryl-CoA. Glutaryl-CoA + Enzyme N6-(dihydrolipoyl)lysine <=> CoA + [Dihydrolipoyllysine-residue succinyltransferase] S-glutaryldihydrolipoyllysine (R02571, EC 2.3.1.61). Catalysed by 2-oxoglutarate dehydrogenase E2 component (dihydrolipoamide succinyltransferase): DLST (128908923).
Alternative to steps 5-6: 2-Oxoadipate <=> Glutaryl-CoA. 2-Oxoadipate + CoA + NAD+ <=> Glutaryl-CoA + CO2 + NADH + H+ (R01933, EC 1.2.1.-). Catalysed by dihydrolipoyl dehydrogenase: DLD (128910468); 2-oxoglutarate dehydrogenase E2 component (dihydrolipoamide succinyltransferase): DLST; 2-oxoadipate dehydrogenase E1 component: DHTKD1.
Step 7: New starting compound: Enzyme N6-(dihydrolipoyl)lysine <=> Enzyme N6-(lipoyl)lysine. Enzyme N6-(dihydrolipoyl)lysine + NAD+ <=> Enzyme N6-(lipoyl)lysine + NADH + H+ (R07618, EC 1.8.1.4). Catalysed by dihydrolipoyl dehydrogenase: DLD.
Step 8: From the product of step 6: Glutaryl-CoA <=> Crotonoyl-CoA. Glutaryl-CoA + Electron-transferring flavoprotein <=> Crotonoyl-CoA + Reduced electron-transferring flavoprotein + CO2 (R02488, EC 1.3.8.6). Catalysed by glutaryl-CoA dehydrogenase: GCDH (128901450).
Step 9: Crotonoyl-CoA <=> (S)-3-Hydroxybutanoyl-CoA. Reaction R03026 (ECHS1, EHHADH, HADHA), as in step 26 of module M00087.
Step 10: (S)-3-Hydroxybutanoyl-CoA <=> Acetoacetyl-CoA. Reaction R01975 (HADH, EHHADH), as in step 27 of module M00087.

Leucine degradation, leucine => acetoacetate + acetyl-CoA (module M00036, complete in this genome)
Step 1: L-Leucine <=> 4-Methyl-2-oxopentanoate. L-Leucine + 2-Oxoglutarate <=> 4-Methyl-2-oxopentanoate + L-Glutamate (R01090, EC 2.6.1.42). Catalysed by branched-chain amino acid aminotransferase: 128903231, BCAT1 (128916559).
Step 2: 4-Methyl-2-oxopentanoate + Enzyme N6-(lipoyl)lysine => [Dihydrolipoyllysine-residue (2-methylpropanoyl)transferase] S-(3-methylbutanoyl)dihydrolipoyllysine. 4-Methyl-2-oxopentanoate + Thiamin diphosphate <=> 3-Methyl-1-hydroxybutyl-ThPP + CO2 (R07601, EC 1.2.4.4). Catalysed by 2-oxoisovalerate dehydrogenase E1 component subunit alpha: BCKDHA (128903639); 2-oxoisovalerate dehydrogenase E1 component subunit beta: BCKDHB (128906718). Then: 3-Methyl-1-hydroxybutyl-ThPP + Enzyme N6-(lipoyl)lysine <=> [Dihydrolipoyllysine-residue (2-methylpropanoyl)transferase] S-(3-methylbutanoyl)dihydrolipoyllysine + Thiamin diphosphate (R07602, EC 1.2.4.4). Catalysed by 2-oxoisovalerate dehydrogenase E1 component subunit alpha: BCKDHA; 2-oxoisovalerate dehydrogenase E1 component subunit beta: BCKDHB.
Step 3: [Dihydrolipoyllysine-residue (2-methylpropanoyl)transferase] S-(3-methylbutanoyl)dihydrolipoyllysine <=> 3-Methylbutanoyl-CoA + Enzyme N6-(dihydrolipoyl)lysine. 3-Methylbutanoyl-CoA + Enzyme N6-(dihydrolipoyl)lysine <=> CoA + [Dihydrolipoyllysine-residue (2-methylpropanoyl)transferase] S-(3-methylbutanoyl)dihydrolipoyllysine (R04097, EC 2.3.1.168). Catalysed by 2-oxoisovalerate dehydrogenase E2 component (dihydrolipoyl transacylase): DBT (128914190).
Step 4: Enzyme N6-(dihydrolipoyl)lysine <=> Enzyme N6-(lipoyl)lysine. Reaction R07618 (DLD), as in step 7 of module M00032.
Step 5: From the product of step 3: 3-Methylbutanoyl-CoA <=> 3-Methylcrotonyl-CoA. 3-Methylbutanoyl-CoA + FAD <=> 3-Methylcrotonyl-CoA + FADH2 (R04095, EC 1.3.8.4, 1.3.8.7). Catalysed by acyl-CoA dehydrogenase: 128903489, ACADM, 128918590; isovaleryl-CoA dehydrogenase: IVD (128909225).
Step 6: 3-Methylcrotonyl-CoA <=> 3-Methylglutaconyl-CoA. ATP + 3-Methylcrotonyl-CoA + HCO3- <=> ADP + Orthophosphate + 3-Methylglutaconyl-CoA (R04138, EC 6.4.1.4). Catalysed by 3-methylcrotonyl-CoA carboxylase alpha subunit: MCCC1 (128910844); 3-methylcrotonyl-CoA carboxylase beta subunit: MCCC2 (128902556), 128913918.
Step 7: 3-Methylglutaconyl-CoA <=> (S)-3-Hydroxy-3-methylglutaryl-CoA. (S)-3-Hydroxy-3-methylglutaryl-CoA <=> 3-Methylglutaconyl-CoA + H2O (R02085, EC 4.2.1.18). Catalysed by methylglutaconyl-CoA hydratase: AUH (128902958).
Step 8: (S)-3-Hydroxy-3-methylglutaryl-CoA <=> Acetoacetate. (S)-3-Hydroxy-3-methylglutaryl-CoA <=> Acetyl-CoA + Acetoacetate (R01360, EC 4.1.3.4). Catalysed by hydroxymethylglutaryl-CoA lyase: HMGCLL1 (128907846), HMGCL (128918946).

Gluconeogenesis, oxaloacetate => fructose-6P (module M00003, complete in this genome)
Step 1: Oxaloacetate <=> Phosphoenolpyruvate. GTP + Oxaloacetate <=> GDP + Phosphoenolpyruvate + CO2 (R00431, EC 4.1.1.32). Catalysed by phosphoenolpyruvate carboxykinase (GTP): 128903950, PCK1 (128916603). Alternatively: ITP + Oxaloacetate <=> IDP + Phosphoenolpyruvate + CO2 (R00726, EC 4.1.1.32). Catalysed by phosphoenolpyruvate carboxykinase (GTP): 128903950, PCK1.
Step 2: Phosphoenolpyruvate <=> 2-Phospho-D-glycerate. Reaction R00658 (ENO2, ENO1, ENO4), as in step 9 of module M00001.
Step 3: 2-Phospho-D-glycerate <=> 3-Phospho-D-glycerate. Reaction R01518 (PGAM1, BPGM), as in step 8 of module M00001.
Step 4: 3-Phospho-D-glycerate <=> 3-Phospho-D-glyceroyl phosphate. Reaction R01512 (PGK1), as in step 7 of module M00001.
Step 5: 3-Phospho-D-glyceroyl phosphate <=> D-Glyceraldehyde 3-phosphate. Reaction R01061 (GAPDH), as in step 6 of module M00001.
Step 6: D-Glyceraldehyde 3-phosphate <=> Glycerone phosphate. Reaction R01015 (TPI1), as in step 5 of module M00001.
Step 7: Glycerone phosphate + D-Glyceraldehyde 3-phosphate <=> D-Fructose 1,6-bisphosphate. Reaction R01068 (ALDOB, ALDOC), as in step 4 of module M00001.
Step 8: D-Fructose 1,6-bisphosphate <=> D-Fructose 6-phosphate. D-Fructose 1,6-bisphosphate + H2O <=> D-Fructose 6-phosphate + Orthophosphate (R00762, EC 3.1.3.11). Catalysed by fructose-1,6-bisphosphatase I: 128902249, 128902250.

Glucuronate pathway (uronate pathway) (module M00014, complete in this genome)
Step 1: UDP-glucose <=> UDP-glucuronate. UDP-glucose + H2O + 2 NAD+ <=> UDP-glucuronate + 2 NADH + 2 H+ (R00286, EC 1.1.1.22). Catalysed by UDPglucose 6-dehydrogenase: UGDH (128909838).
Step 2: UDP-glucuronate <=> beta-D-Glucuronoside. UDP-glucuronate + ROH <=> UDP + beta-D-Glucuronoside (R01383, EC 2.4.1.17). Catalysed by glucuronosyltransferase: 128909737, 128912751, 128912753, 128912754.
Step 3: beta-D-Glucuronoside <=> D-Glucuronate. H2O + beta-D-Glucuronoside <=> D-Glucuronate + Alcohol (R01478, EC 3.2.1.31). Catalysed by beta-glucuronidase: GUSB (128912356); klotho: KL (128902591).
Step 4: D-Glucuronate <=> L-Gulonate. L-Gulonate + NADP+ <=> D-Glucuronate + NADPH + H+ (R01481, EC 1.1.1.2). Catalysed by alcohol dehydrogenase (NADP+): AKR1A1 (128913363).
Step 5: L-Gulonate <=> 3-Dehydro-L-gulonate. L-Gulonate + NAD+ <=> 3-Dehydro-L-gulonate + NADH + H+ (R02640, EC 1.1.1.45). Catalysed by L-gulonate 3-dehydrogenase: CRYL1 (128914464).
Step 6: 3-Dehydro-L-gulonate <=> L-Xylulose. 3-Dehydro-L-gulonate <=> L-Xylulose + CO2 (R01905, EC 4.1.1.34). Catalysed by dehydro-L-gulonate decarboxylase: BKGD (128905579).
Step 7: L-Xylulose <=> Xylitol. Xylitol + NADP+ <=> L-Xylulose + NADPH + H+ (R01904, EC 1.1.1.10). Catalysed by L-xylulose reductase: DCXR (128917833).
Step 8: Xylitol <=> D-Xylulose. Xylitol + NAD+ <=> D-Xylulose + NADH + H+ (R01896, EC 1.1.1.14). Catalysed by L-iditol 2-dehydrogenase: SORD (128915176).
Step 9: D-Xylulose <=> D-Xylulose 5-phosphate. ATP + D-Xylulose <=> ADP + D-Xylulose 5-phosphate (R01639, EC 2.7.1.17). Catalysed by xylulokinase: XYLB (128905780).

N-glycan biosynthesis, complex type (module M00075, complete in this genome)
Step 1: (GlcNAc)3 (Man)5 (Asn)1 <=> (GlcNAc)3 (Man)3 (Asn)1. G00013 + 2 H2O <=> G00014 + 2 alpha-D-Mannose (R05984, EC 3.2.1.114). Catalysed by alpha-mannosidase II: MAN2A1 (128902300), MAN2A2 (128915165).
Step 2: (GlcNAc)3 (Man)3 (Asn)1 <=> (GlcNAc)4 (Man)3 (Asn)1. UDP-N-acetyl-D-glucosamine + G00014 <=> UDP + G00015 (R05985, EC 2.4.1.143). Catalysed by alpha-1,6-mannosyl-glycoprotein beta-1,2-N-acetylglucosaminyltransferase: MGAT2 (128908995).
Step 3: (GlcNAc)4 (Man)3 (Asn)1 <=> (GlcNAc)5 (Man)3 (Asn)1. UDP-N-acetyl-D-glucosamine + G00015 <=> UDP + G00019 (R05986, EC 2.4.1.144). Catalysed by beta-1,4-mannosyl-glycoprotein beta-1,4-N-acetylglucosaminyltransferase: MGAT3 (128904528).
Step 4: From the product of step 2: (GlcNAc)4 (Man)3 (Asn)1 <=> (GlcNAc)5 (Man)3 (Asn)1. UDP-N-acetyl-D-glucosamine + G00015 <=> UDP + G00020 (R05987, EC 2.4.1.145). Catalysed by alpha-1,3-mannosylglycoprotein beta-1,4-N-acetylglucosaminyltransferase A/B: MGAT4D (128910265), MGAT4A (128914489), MGAT4B (128915944).
Step 5: (GlcNAc)5 (Man)3 (Asn)1 <=> (GlcNAc)6 (Man)3 (Asn)1. UDP-N-acetyl-D-glucosamine + G00020 <=> UDP + G00021 (R05991, EC 2.4.1.155). Catalysed by alpha-1,3(6)-mannosylglycoprotein beta-1,6-N-acetyl-glucosaminyltransferase: MGAT5 (128912457); mannosyl alpha-1,6-glycoprotein beta-1,6-N-acetyl-glucosaminyltransferase, isozyme B: MGAT5B (128917933).
Step 6: (GlcNAc)6 (Man)3 (Asn)1 <=> (GlcNAc)7 (Man)3 (Asn)1. UDP-N-acetyl-D-glucosamine + G00021 <=> UDP + G00022 (R05992, EC 2.4.1.201). Catalysed by alpha-1,3-mannosylglycoprotein beta-1,4-N-acetylglucosaminyltransferase C: 128900385, MGAT4C (128919260).
Step 7: From the product of step 2: (GlcNAc)4 (Man)3 (Asn)1 <=> Core fucose. GDP-L-fucose + G00015 <=> GDP + Core fucose (R05988, EC 2.4.1.68). Catalysed by glycoprotein 6-alpha-L-fucosyltransferase: FUT8 (128908608).
Step 8: Core fucose <=> (Gal)2 (GlcNAc)4 (LFuc)1 (Man)3 (Asn)1. 2 UDP-D-galactose + Core fucose <=> 2 UDP + G00017 (R05989, EC 2.4.1.38). Catalysed by beta-1,4-galactosyltransferase 1: B4GALT1 (128902483); beta-1,4-galactosyltransferase 2: ATP6V0B (128913540); beta-1,4-galactosyltransferase 3: 128900968, B4GALT3 (128901024), 128908047.
Step 9: (Gal)2 (GlcNAc)4 (LFuc)1 (Man)3 (Asn)1 <=> DS 3. 2 CMP-N-acetylneuraminate + G00017 <=> 2 CMP + DS 3 (R05990, EC 2.4.3.1). Catalysed by beta-galactoside alpha-2,6-sialyltransferase (sialyltransferase 1): ST6GAL1 (128911183).

Adenine ribonucleotide degradation, AMP => Urate (module M00958, complete in this genome)
Step 1: AMP <=> IMP. AMP + H2O <=> IMP + Ammonia (R00181, EC 3.5.4.6). Catalysed by AMP deaminase: AMPD1 (128900209), AMPD3 (128909036).
Step 2: IMP <=> Inosine. IMP + H2O <=> Inosine + Orthophosphate (R01126, EC 3.1.3.5). Catalysed by 5'-nucleotidase: NT5C1B (128907468), 128909477, NT5C2 (128911379), NT5M (128914217), NT5C (128918099), NT5C1A (128918991), 128919555; 5'-nucleotidase: NT5E (128907006).
Step 3: From the substrate of step 1: AMP <=> Adenosine. AMP + H2O <=> Adenosine + Orthophosphate (R00183, EC 3.1.3.5). Catalysed by 5'-nucleotidase: NT5C1B, 128909477, NT5C2, NT5M, NT5C, NT5C1A, 128919555; 5'-nucleotidase: NT5E.
Step 4: Adenosine <=> Inosine. Adenosine + H2O <=> Inosine + Ammonia (R01560, EC 3.5.4.4). Catalysed by adenosine deaminase: ADA (128916737); purine-nucleoside/S-methyl-5'-thioadenosine phosphorylase / adenosine deaminase: LACC1 (128904120); adenosine deaminase CECR1: ADA2 (128907264).
Step 5: Inosine <=> Hypoxanthine. Inosine + Orthophosphate <=> Hypoxanthine + alpha-D-Ribose 1-phosphate (R01863, EC 2.4.2.1). Catalysed by purine-nucleoside phosphorylase: PNP (128909286); purine-nucleoside/S-methyl-5'-thioadenosine phosphorylase / adenosine deaminase: LACC1.
Step 6: Hypoxanthine <=> Xanthine. Hypoxanthine + NAD+ + H2O <=> Xanthine + NADH + H+ (R01768, EC 1.17.1.4). Catalysed by xanthine dehydrogenase/oxidase: XDH (128906948). Alternatively: Hypoxanthine + Oxygen + H2O <=> Xanthine + Hydrogen peroxide (R01769, EC 1.17.3.2). Catalysed by xanthine dehydrogenase/oxidase: XDH.
Step 7: Xanthine <=> Urate. Xanthine + NAD+ + H2O <=> Urate + NADH + H+ (R02103, EC 1.17.1.4). Catalysed by xanthine dehydrogenase/oxidase: XDH. Alternatively: Xanthine + H2O + Oxygen <=> Urate + Hydrogen peroxide (R02107, EC 1.17.3.2). Catalysed by xanthine dehydrogenase/oxidase: XDH.

Deoxyribonucleotide biosynthesis, ADP/GDP/CDP/UDP => dATP/dGTP/dCTP/dUTP (module M00053, complete in this genome)
Step 1: ADP <=> dADP. dADP + Thioredoxin disulfide + H2O <=> Thioredoxin + ADP (R02017, EC 1.17.4.1). Catalysed by ribonucleoside-diphosphate reductase subunit M1: RRM1 (128913157); ribonucleoside-diphosphate reductase subunit M2: RRM2B (128905694), RRM2 (128907261).
Step 2: dADP <=> dATP. ATP + dADP <=> ADP + dATP (R01137, EC 2.7.4.6). Catalysed by nucleoside-diphosphate kinase: NME6 (128900481), NME7 (128911790), 128913474, 128913476, 128914069, 128917914, 128917915; adenylate/nucleoside-diphosphate kinase: AK9 (128907002).
Step 3: New starting compound: GDP <=> dGDP. dGDP + Thioredoxin disulfide + H2O <=> GDP + Thioredoxin (R02019, EC 1.17.4.1). Catalysed by ribonucleoside-diphosphate reductase subunit M1: RRM1; ribonucleoside-diphosphate reductase subunit M2: RRM2B, RRM2.
Step 4: dGDP <=> dGTP. ATP + dGDP <=> ADP + dGTP (R01857, EC 2.7.4.6). Catalysed by nucleoside-diphosphate kinase: NME6, NME7, 128913474, 128913476, 128914069, 128917914, 128917915; adenylate/nucleoside-diphosphate kinase: AK9.
Step 5: New starting compound: CDP <=> dCDP. dCDP + Thioredoxin disulfide + H2O <=> Thioredoxin + CDP (R02024, EC 1.17.4.1). Catalysed by ribonucleoside-diphosphate reductase subunit M1: RRM1; ribonucleoside-diphosphate reductase subunit M2: RRM2B, RRM2.
Step 6: dCDP <=> dCTP. ATP + dCDP <=> ADP + dCTP (R02326, EC 2.7.4.6). Catalysed by nucleoside-diphosphate kinase: NME6, NME7, 128913474, 128913476, 128914069, 128917914, 128917915; adenylate/nucleoside-diphosphate kinase: AK9.
Step 7: New starting compound: UDP <=> dUDP. dUDP + Thioredoxin disulfide + H2O <=> Thioredoxin + UDP (R02018, EC 1.17.4.1). Catalysed by ribonucleoside-diphosphate reductase subunit M1: RRM1; ribonucleoside-diphosphate reductase subunit M2: RRM2B, RRM2.
Step 8: dUDP <=> dUTP. ATP + dUDP <=> ADP + dUTP (R02331, EC 2.7.4.6). Catalysed by nucleoside-diphosphate kinase: NME6, NME7, 128913474, 128913476, 128914069, 128917914, 128917915; adenylate/nucleoside-diphosphate kinase: AK9.

Citrate cycle, first carbon oxidation, oxaloacetate => 2-oxoglutarate (module M00010, complete in this genome)
Step 1: Oxaloacetate + Acetyl-CoA <=> Citrate. Citrate + CoA <=> Acetyl-CoA + H2O + Oxaloacetate (R00351, EC 2.3.3.1). Catalysed by citrate synthase: CS (128903209).
Step 2: Citrate <=> Isocitrate. Citrate <=> cis-Aconitate + H2O (R01325, EC 4.2.1.3). Catalysed by aconitate hydratase: ACO1 (128902315), ACO2 (128906859). Then: Isocitrate <=> cis-Aconitate + H2O (R01900, EC 4.2.1.3). Catalysed by aconitate hydratase: ACO1, ACO2. Alternatively: Citrate <=> Isocitrate (R01324, EC 4.2.1.3). Catalysed by aconitate hydratase: ACO1, ACO2.
Step 3: Isocitrate <=> 2-Oxoglutarate. Isocitrate + NADP+ <=> Oxalosuccinate + NADPH + H+ (R01899, EC 1.1.1.42). Catalysed by isocitrate dehydrogenase: IDH1 (128912838), IDH2 (128915068). Then: Oxalosuccinate <=> 2-Oxoglutarate + CO2 (R00268, EC 1.1.1.42). Catalysed by isocitrate dehydrogenase: IDH1, IDH2. Alternatively: Isocitrate + NADP+ <=> 2-Oxoglutarate + CO2 + NADPH + H+ (R00267, EC 1.1.1.42). Catalysed by isocitrate dehydrogenase: IDH1, IDH2. Alternatively: Isocitrate + NAD+ <=> 2-Oxoglutarate + CO2 + NADH + H+ (R00709, EC 1.1.1.41). Catalysed by isocitrate dehydrogenase (NAD+): IDH3G (128903164), IDH3B (128909740), IDH3A (128914454).

Heparan sulfate degradation (module M00078, complete in this genome)
Step 1: Heparan sulfate <=> (GlcA)2 (GlcN)1 (GlcNAc)1 (LIdoA)1 (S)4. Heparan sulfate + H2O <=> Heparan sulfate + G13034 (R07811, EC 3.2.1.166, 3.2.1.-). Catalysed by heparanase: HPSE (128910337); heparanase 2: HPSE2 (128911389).
Step 2: (GlcA)2 (GlcN)1 (GlcNAc)1 (LIdoA)1 (S)4 <=> (GlcA)2 (GlcN)1 (GlcNAc)1 (LIdoA)1 (S)3. G13034 + H2O <=> G13035 + Sulfate (R07812, EC 3.1.6.13). Catalysed by iduronate 2-sulfatase: IDS (128915273).
Step 3: (GlcA)2 (GlcN)1 (GlcNAc)1 (LIdoA)1 (S)3 <=> (GlcA)2 (GlcN)1 (GlcNAc)1 (S)3. G13035 + H2O <=> G13036 + L-Iduronic acid (R07813, EC 3.2.1.76). Catalysed by L-iduronidase: IDUA (128902530).
Step 4: (GlcA)2 (GlcN)1 (GlcNAc)1 (S)3 <=> (GlcA)2 (GlcN)1 (GlcNAc)1 (S)2. G13036 + H2O <=> G13037 + Sulfate (R07814, EC 3.10.1.1). Catalysed by N-sulfoglucosamine sulfohydrolase: SGSH (128917752).
Step 5: (GlcA)2 (GlcN)1 (GlcNAc)1 (S)2 <=> (GlcA)2 (GlcNAc)2 (S)2. Acetyl-CoA + G13037 <=> CoA + G13038 (R07815, EC 2.3.1.78). Catalysed by heparan-alpha-glucosaminide N-acetyltransferase: HGSNAT (128910104).
Step 6: (GlcA)2 (GlcNAc)2 (S)2 <=> (GlcA)2 (GlcNAc)1 (S)2. G13038 + H2O <=> G13039 + N-Acetyl-D-glucosamine (R07816, EC 3.2.1.50). Catalysed by alpha-N-acetylglucosaminidase: NAGLU (128919341).
Step 7: (GlcA)2 (GlcNAc)1 (S)2 <=> (GlcA)2 (GlcNAc)1 (S)1. Reaction R07817. No gene is listed for this step.
Step 8: (GlcA)2 (GlcNAc)1 (S)1 <=> (GlcA)1 (GlcNAc)1 (S)1. G13040 + H2O <=> G09660 + D-Glucuronate (R07818, EC 3.2.1.31). Catalysed by beta-glucuronidase: GUSB.
Step 9: (GlcA)1 (GlcNAc)1 (S)1 <=> (GlcA)1 (GlcNAc)1. G09660 + H2O <=> G02632 + Sulfate (R07819, EC 3.1.6.14). Catalysed by N-acetylglucosamine-6-sulfatase: GNS (128902098).

beta-Oxidation, peroxisome, VLCFA (module M00861, complete in this genome)
Step 1: (6Z,9Z,12Z,15Z,18Z,21Z)-Tetracosahexaenoyl-CoA => (2E,6Z,9Z,12Z,15Z,18Z,21Z)-Tetracosaheptaenoyl-CoA. (6Z,9Z,12Z,15Z,18Z,21Z)-Tetracosahexaenoyl-CoA + Oxygen <=> (2E,6Z,9Z,12Z,15Z,18Z,21Z)-Tetracosaheptaenoyl-CoA + Hydrogen peroxide (R07934, EC 1.3.3.6). Catalysed by acyl-CoA oxidase: ACOX3, ACOX1.
Step 2: (2E,6Z,9Z,12Z,15Z,18Z,21Z)-Tetracosaheptaenoyl-CoA => (3R,6Z,9Z,12Z,15Z,18Z,21Z)-3-Hydroxytetracosahexaenoyl-CoA. (3R,6Z,9Z,12Z,15Z,18Z,21Z)-3-Hydroxytetracosahexaenoyl-CoA <=> (2E,6Z,9Z,12Z,15Z,18Z,21Z)-Tetracosaheptaenoyl-CoA + H2O (R07935, EC 4.2.1.119). Catalysed by (3R)-3-hydroxyacyl-CoA dehydrogenase / 3a,7a,12a-trihydroxy-5b-cholest-24-enoyl-CoA hydratase / enoyl-CoA hydratase 2: HSD17B4 (128902269).
Step 3: (3R,6Z,9Z,12Z,15Z,18Z,21Z)-3-Hydroxytetracosahexaenoyl-CoA => (6Z,9Z,12Z,15Z,18Z,21Z)-3-Oxotetracosahexaenoyl-CoA. (3R,6Z,9Z,12Z,15Z,18Z,21Z)-3-Hydroxytetracosahexaenoyl-CoA + NAD+ <=> (6Z,9Z,12Z,15Z,18Z,21Z)-3-Oxotetracosahexaenoyl-CoA + NADH + H+ (R07936, EC 1.1.1.-). Catalysed by (3R)-3-hydroxyacyl-CoA dehydrogenase / 3a,7a,12a-trihydroxy-5b-cholest-24-enoyl-CoA hydratase / enoyl-CoA hydratase 2: HSD17B4.
Step 4: (6Z,9Z,12Z,15Z,18Z,21Z)-3-Oxotetracosahexaenoyl-CoA => (4Z,7Z,10Z,13Z,16Z,19Z)-Docosahexaenoyl-CoA. (4Z,7Z,10Z,13Z,16Z,19Z)-Docosahexaenoyl-CoA + Acetyl-CoA <=> CoA + (6Z,9Z,12Z,15Z,18Z,21Z)-3-Oxotetracosahexaenoyl-CoA (R07937, EC 2.3.1.16, 2.3.1.176). Catalysed by acetyl-CoA acyltransferase 1: ACAA1; sterol carrier protein 2: SCP2 (128914014).
Step 5: New starting compound: (6Z,9Z,12Z,15Z,18Z)-Tetracosapentaenoyl-CoA => (2E,6Z,9Z,12Z,15Z,18Z)-Tetracosahexaenoyl-CoA. (6Z,9Z,12Z,15Z,18Z)-Tetracosapentaenoyl-CoA + Oxygen <=> (2E,6Z,9Z,12Z,15Z,18Z)-Tetracosahexaenoyl-CoA + Hydrogen peroxide (R07950, EC 1.3.3.6). Catalysed by acyl-CoA oxidase: ACOX3, ACOX1.
Step 6: (2E,6Z,9Z,12Z,15Z,18Z)-Tetracosahexaenoyl-CoA => (3R,6Z,9Z,12Z,15Z,18Z)-3-Hydroxytetracosapentaenoyl-CoA. (3R,6Z,9Z,12Z,15Z,18Z)-3-Hydroxytetracosapentaenoyl-CoA <=> (2E,6Z,9Z,12Z,15Z,18Z)-Tetracosahexaenoyl-CoA + H2O (R07951, EC 4.2.1.119). Catalysed by (3R)-3-hydroxyacyl-CoA dehydrogenase / 3a,7a,12a-trihydroxy-5b-cholest-24-enoyl-CoA hydratase / enoyl-CoA hydratase 2: HSD17B4.
Step 7: (3R,6Z,9Z,12Z,15Z,18Z)-3-Hydroxytetracosapentaenoyl-CoA => (6Z,9Z,12Z,15Z,18Z)-3-Oxotetracosapentaenoyl-CoA. (3R,6Z,9Z,12Z,15Z,18Z)-3-Hydroxytetracosapentaenoyl-CoA + NAD+ <=> (6Z,9Z,12Z,15Z,18Z)-3-Oxotetracosapentaenoyl-CoA + NADH + H+ (R07952, EC 1.1.1.-). Catalysed by (3R)-3-hydroxyacyl-CoA dehydrogenase / 3a,7a,12a-trihydroxy-5b-cholest-24-enoyl-CoA hydratase / enoyl-CoA hydratase 2: HSD17B4.
Step 8: (6Z,9Z,12Z,15Z,18Z)-3-Oxotetracosapentaenoyl-CoA => (4Z,7Z,10Z,13Z,16Z)-Docosapentaenoyl-CoA. (4Z,7Z,10Z,13Z,16Z)-Docosapentaenoyl-CoA + Acetyl-CoA <=> CoA + (6Z,9Z,12Z,15Z,18Z)-3-Oxotetracosapentaenoyl-CoA (R07953, EC 2.3.1.16, 2.3.1.176). Catalysed by acetyl-CoA acyltransferase 1: ACAA1; sterol carrier protein 2: SCP2.

Heme biosynthesis, animals and fungi, glycine => heme (module M00868, complete in this genome)
Step 1: Glycine <=> 5-Aminolevulinate. Succinyl-CoA + Glycine <=> 5-Aminolevulinate + CoA + CO2 (R00830, EC 2.3.1.37). Catalysed by 5-aminolevulinate synthase: ALAS1 (128915749).
Step 2: 5-Aminolevulinate <=> Porphobilinogen. 2 5-Aminolevulinate <=> Porphobilinogen + 2 H2O (R00036, EC 4.2.1.24). Catalysed by porphobilinogen synthase: ALAD (128917468).
Step 3: Porphobilinogen <=> Hydroxymethylbilane. 4 Porphobilinogen + H2O <=> Hydroxymethylbilane + 4 Ammonia (R00084, EC 2.5.1.61). Catalysed by hydroxymethylbilane synthase: HMBS (128918603).
Step 4: Hydroxymethylbilane <=> Uroporphyrinogen III. Hydroxymethylbilane <=> Uroporphyrinogen III + H2O (R03165, EC 4.2.1.75). Catalysed by uroporphyrinogen-III synthase: UROS (128911953).
Step 5: Uroporphyrinogen III <=> Coproporphyrinogen III. Uroporphyrinogen III <=> Coproporphyrinogen III + 4 CO2 (R03197, EC 4.1.1.37). Catalysed by uroporphyrinogen decarboxylase: UROD (128913418).
Step 6: Coproporphyrinogen III <=> Protoporphyrinogen IX. Coproporphyrinogen III + Oxygen <=> Protoporphyrinogen IX + 2 CO2 + 2 H2O (R03220, EC 1.3.3.3). Catalysed by coproporphyrinogen III oxidase: CPOX (128912675).
Step 7: Protoporphyrinogen IX <=> Protoporphyrin. Protoporphyrinogen IX + 3 Oxygen <=> Protoporphyrin + 3 Hydrogen peroxide (R03222, EC 1.3.3.4). Catalysed by protoporphyrinogen/coproporphyrinogen III oxidase: PPOX (128901023).
Step 8: Protoporphyrin <=> Heme. Protoporphyrin + Fe2+ <=> Heme + 2 H+ (R00310, EC 4.98.1.1). Catalysed by protoporphyrin/coproporphyrin ferrochelatase: 128901938, 128902247.
